# Arginine biosynthesis - Burkholderia humptydooensis MSMB43
KEGG pathway bud00220
Organism: Burkholderia humptydooensis MSMB43 (Prokaryotes > Bacteria > Betaproteobacteria > Burkholderia)
Projected from a reference pathway through KEGG orthologs, so not all of it need apply to this organism.
Class: Metabolism > Amino acid metabolism

[Ornithine biosynthesis, glutamate => ornithine (module M00028, complete in this genome)]
1. L-Glutamate => N-Acetyl-L-glutamate. Acetyl-CoA + L-Glutamate <=> CoA + N-Acetyl-L-glutamate (R00259, EC 2.3.1.1). Catalysed by glutamate N-acetyltransferase / amino-acid N-acetyltransferase: argJ (AQ610_02695); amino-acid N-acetyltransferase: AQ610_06655.
2. N-Acetyl-L-glutamate => N-Acetyl-L-glutamate 5-phosphate. ATP + N-Acetyl-L-glutamate <=> ADP + N-Acetyl-L-glutamate 5-phosphate (R02649, EC 2.7.2.8). Catalysed by acetylglutamate kinase: AQ610_17845.
3. N-Acetyl-L-glutamate 5-phosphate => N-Acetyl-L-glutamate 5-semialdehyde. N-Acetyl-L-glutamate 5-semialdehyde + Orthophosphate + NADP+ <=> N-Acetyl-L-glutamate 5-phosphate + NADPH + H+ (R03443, EC 1.2.1.38). Catalysed by N-acetyl-gamma-glutamyl-phosphate reductase: AQ610_01330, AQ610_31205.
4. N-Acetyl-L-glutamate 5-semialdehyde => N-Acetylornithine. N-Acetylornithine + 2-Oxoglutarate <=> N-Acetyl-L-glutamate 5-semialdehyde + L-Glutamate (R02283, EC 2.6.1.11). Catalysed by acetylornithine/N-succinyldiaminopimelate aminotransferase: argD (AQ610_14450).
5. N-Acetylornithine => L-Ornithine. N-Acetylornithine + H2O <=> Acetate + L-Ornithine (R00669, EC 3.5.1.16). Catalysed by acetylornithine deacetylase: AQ610_07755, AQ610_12475. Alternatively: N-Acetylornithine + L-Glutamate <=> L-Ornithine + N-Acetyl-L-glutamate (R02282, EC 2.3.1.35). Catalysed by glutamate N-acetyltransferase / amino-acid N-acetyltransferase: argJ.

[Arginine biosynthesis, ornithine => arginine (module M00844, complete in this genome)]
1. Carbamoyl phosphate + L-Ornithine => L-Citrulline. Carbamoyl phosphate + L-Ornithine <=> Orthophosphate + L-Citrulline (R01398, EC 2.1.3.3). Catalysed by ornithine carbamoyltransferase: AQ610_09780, AQ610_14765.
2. L-Citrulline + L-Aspartate => N-(L-Arginino)succinate. ATP + L-Citrulline + L-Aspartate <=> AMP + Diphosphate + N-(L-Arginino)succinate (R01954, EC 6.3.4.5). Catalysed by argininosuccinate synthase: AQ610_17165.
3. N-(L-Arginino)succinate => L-Arginine + Fumarate. N-(L-Arginino)succinate <=> Fumarate + L-Arginine (R01086, EC 4.3.2.1). Catalysed by argininosuccinate lyase: AQ610_14105, AQ610_19330.

[Ornithine-ammonia cycle (module M00978, partly present)]
1. Ammonia => L-Glutamine. ATP + L-Glutamate + Ammonia <=> ADP + Orthophosphate + L-Glutamine (R00253, EC 6.3.1.2). Catalysed by glutamine synthetase: AQ610_06605, glnA (AQ610_06690), AQ610_21640.
2. L-Glutamine => Carbamoyl phosphate. 2 ATP + L-Glutamine + HCO3- + H2O <=> 2 ADP + Orthophosphate + L-Glutamate + Carbamoyl phosphate (R00575, EC 6.3.5.5). Catalysed by carbamoyl-phosphate synthase large subunit: carB (AQ610_11815); carbamoyl-phosphate synthase small subunit: AQ610_11825.
3. Carbamoyl phosphate => L-Citrulline. Reaction R01398 (AQ610_09780, AQ610_14765), as in step 1 of module M00844.
4. L-Citrulline => N-(L-Arginino)succinate. Reaction R01954 (AQ610_17165), as in step 2 of module M00844.
5. N-(L-Arginino)succinate => L-Arginine. Reaction R01086 (AQ610_14105, AQ610_19330), as in step 3 of module M00844.
6. L-Arginine => CO2 + Ammonia. Reaction R13308. No gene is listed for this step.

[Further reactions]
  N-Acetyl-L-citrulline => L-Citrulline. N-Acetyl-L-citrulline + H2O <=> Acetate + L-Citrulline (R09107, EC 3.5.1.16). Catalysed by acetylornithine deacetylase: AQ610_07755, AQ610_12475.
  L-Glutamate <=> Ammonia. L-Glutamate + NAD+ + H2O <=> 2-Oxoglutarate + Ammonia + NADH + H+ (R00243, EC 1.4.1.3). Catalysed by glutamate dehydrogenase (NAD(P)+): AQ610_03295.
  Ammonia <=> Carbamoyl phosphate. ATP + Ammonia + HCO3- <=> ADP + Carbamoyl phosphate + H2O (R00150, EC 2.7.2.2). Catalysed by carbamate kinase: AQ610_09785.
  L-Glutamate <=> Ammonia. L-Glutamate + NADP+ + H2O <=> 2-Oxoglutarate + Ammonia + NADPH + H+ (R00248, EC 1.4.1.3). Catalysed by glutamate dehydrogenase (NAD(P)+): AQ610_03295.
  L-Arginine <=> L-Citrulline. L-Arginine + H2O <=> L-Citrulline + Ammonia (R00552, EC 3.5.3.6). Catalysed by arginine deiminase: AQ610_09775.
  L-Glutamine => Ammonia. L-Glutamine + H2O <=> L-Glutamate + Ammonia (R00256, EC 3.5.1.2, 6.3.5.5). Catalysed by glutaminase: AQ610_27595; carbamoyl-phosphate synthase large subunit: carB; carbamoyl-phosphate synthase small subunit: AQ610_11825.
  Urea => Ammonia + HCO3-. Urea + 2 H2O <=> HCO3- + 2 Ammonia (R13420, EC 3.5.1.5). Catalysed by urease subunit alpha: ureC (AQ610_04600); urease subunit beta: ureB (AQ610_04605); urease subunit gamma: ureA (AQ610_04610).
  2-Oxoglutarate => L-Glutamate. L-Alanine + 2-Oxoglutarate <=> Pyruvate + L-Glutamate (R00258, EC 2.6.1.2). Catalysed by alanine-synthesizing transaminase: AQ610_08250.

[Modules complete in this genome]
  Ornithine biosynthesis, glutamate => ornithine (M00028)
  Arginine biosynthesis, ornithine => arginine (M00844)
